374_genome (pavan-kumar-s/community_modelling): tetrahydromonapterin biosynthesis
Organism: an organism or community that the file does not name
5 reactions and 1 gene.

- H2O + GTP -> 2 H+ + Formate + 7,8-Dihydroneopterin 3'-triphosphate in the cytosol. GTP 7,8-8,9-dihydrolase (EC 3.5.4.16), encoded by NODE_2_368613_368065.
- H2O + Formamidopyrimidine nucleoside triphosphate <-> H+ + Formate + 2,5-Diaminopyrimidine nucleoside triphosphate in the cytosol. formamidopyrimidine nucleoside triphosphate amidohydrolase (EC 3.5.4.16), encoded by NODE_2_368613_368065.
- 2,5-Diaminopyrimidine nucleoside triphosphate <-> 2,5-Diamino-6-(5'-triphosphoryl-3',4'-trihydroxy-2'-oxopentyl)- amino-4-oxopyrimidine in the cytosol. 2,5-Diaminopyrimidine nucleoside triphosphate mutase (EC 3.5.4.16), encoded by NODE_2_368613_368065.
- 2,5-Diamino-6-(5'-triphosphoryl-3',4'-trihydroxy-2'-oxopentyl)- amino-4-oxopyrimidine -> H2O + 7,8-Dihydroneopterin 3'-triphosphate in the cytosol. 2-Amino-4-hydroxy-6-(erythro-1,2,3-trihydroxypropyl) dihydropteridine triphosphate hydrolase (EC 3.5.4.16), encoded by NODE_2_368613_368065.
- H2O + GTP -> H+ + Formamidopyrimidine nucleoside triphosphate in the cytosol. GTP 8,9-hydrolase (EC 3.5.4.16), encoded by NODE_2_368613_368065.